One subsystem of Staphylococcus aureus subsp. aureus NCTC 8325 SEED model (ModelSEED/ProjectNotebooks), a genome-scale metabolic model of Staphylococcus aureus subsp. aureus NCTC 8325: 9 reactions and 9 genes.

1. N2-Acetyl-L-ornithine:2-oxoglutarate aminotransferase, EC 2.6.1.11
   2-Oxoglutarate + N-Acetylornithine <-> L-Glutamate + 2-Acetamido-5-oxopentanoate  (cytosol)
   Genes: peg.861

2. Acetyl-CoA:L-glutamate N-acetyltransferase, EC 2.3.1.1
   Acetyl-CoA + L-Glutamate -> CoA + H+ + N-Acetyl-L-glutamate  (cytosol)
   Genes: peg.182

3. N2-Acetyl-L-ornithine:L-glutamate N-acetyltransferase, EC 2.3.1.35
   L-Glutamate + N-Acetylornithine <-> Ornithine + N-Acetyl-L-glutamate  (cytosol)
   Genes: peg.182

4. Carbamoyl-phosphate:L-ornithine carbamoyltransferase, EC 2.1.3.3
   Ornithine + Carbamoylphosphate -> Phosphate + 2 H+ + Citrulline  (cytosol)
   Genes: (peg.1103) or (peg.2810)

5. L-Citrulline:L-aspartate ligase (AMP-forming), EC 6.3.4.5
   ATP + L-Aspartate + Citrulline <-> PPi + AMP + L-Argininosuccinate  (cytosol)
   Genes: peg.866

6. N-(L-Argininosuccinate) arginie-lyase, EC 4.3.2.1
   L-Argininosuccinate <-> L-Arginine + Fumarate  (cytosol)
   Genes: peg.865

7. N2-Acetyl-L-ornithine amidohydrolase, EC 3.5.1.14
   H2O + N-Acetylornithine <-> Acetate + Ornithine  (cytosol)
   Genes: peg.2119

8. ATP:N-acetyl-L-glutamate 5-phosphotransferase, EC 2.7.2.8
   ATP + H+ + N-Acetyl-L-glutamate <-> ADP + n-acetylglutamyl-phosphate  (cytosol)
   Genes: peg.160

9. N-Acetyl-L-glutamate-5-semialdehyde:NADP+ 5-oxidoreductase, EC 1.2.1.38
   NADPH + n-acetylglutamyl-phosphate -> NADP + Phosphate + 2-Acetamido-5-oxopentanoate  (cytosol)
   Genes: peg.161

Genes: peg.865, peg.861, peg.182, peg.161, peg.866, peg.1103, peg.2810, peg.2119, peg.160

Subsystem: Arginine Biosynthesis